6-gingerol analog biosynthesis (engineered) in an organism or community that the file does not name
Subsystem of Mada85 (Talon-Jost/SynCom), a genome-scale metabolic model of an organism or community that the file does not name. It holds 39 reactions and 12 genes.

- ATP + CoA + Butyrate → PPi + H+ + AMP + Butyryl-CoA in the cytosol. Butanoate:CoA ligase (AMP-forming) (EC 6.2.1.2, 6.2.1.3), encoded by gnl_DSMZ_unitig_0_quiver_consensus_1211454_1209952 or gnl_DSMZ_unitig_0_quiver_consensus_3286483_3284906 or gnl_DSMZ_unitig_0_quiver_consensus_3289985_3288405 or gnl_DSMZ_unitig_0_quiver_consensus_516706_518142 or gnl_DSMZ_unitig_0_quiver_consensus_912892_911357. KEGG R01176; MetaNetX MNXR106852.
- ATP + CoA + Palmitate → PPi + H+ + AMP + Palmitoyl-CoA in the cytosol. Palmitate:CoA ligase (AMP-forming) (EC 6.2.1.2, 6.2.1.3), encoded by gnl_DSMZ_unitig_0_quiver_consensus_1211454_1209952 or gnl_DSMZ_unitig_0_quiver_consensus_3286483_3284906 or gnl_DSMZ_unitig_0_quiver_consensus_3289985_3288405 or gnl_DSMZ_unitig_0_quiver_consensus_516706_518142 or gnl_DSMZ_unitig_0_quiver_consensus_912892_911357. KEGG R01280; MetaNetX MNXR99153.
- O2 + Palmitoyl-CoA → H2O2 + (2E)-Hexadecenoyl-CoA in the cytosol. acyl-CoA oxidase (hexadecanoyl-CoA), peroxisomal (EC 1.3.3.6), encoded by gnl_DSMZ_unitig_0_quiver_consensus_1495936_1494068 or gnl_DSMZ_unitig_0_quiver_consensus_2676364_2675207.
- ATP + CoA + Ferulate → PPi + H+ + AMP + Feruloyl-CoA in the cytosol. Ferulate:CoA ligase (AMP-forming) (EC 6.2.1.34), encoded by gnl_DSMZ_unitig_0_quiver_consensus_1603439_1601883 or gnl_DSMZ_unitig_0_quiver_consensus_230616_232151 or gnl_DSMZ_unitig_0_quiver_consensus_3286444_3284924 or gnl_DSMZ_unitig_0_quiver_consensus_516688_518130 or gnl_DSMZ_unitig_0_quiver_consensus_912823_911351. KEGG R02194; MetaNetX MNXR99582.
- ATP + CoA + fa1 → PPi + AMP + fa1coa in the cytosol. FACOAL140(ISO) (EC 6.2.1.2, 6.2.1.3), encoded by gnl_DSMZ_unitig_0_quiver_consensus_1211454_1209952 or gnl_DSMZ_unitig_0_quiver_consensus_3286483_3284906 or gnl_DSMZ_unitig_0_quiver_consensus_3289985_3288405 or gnl_DSMZ_unitig_0_quiver_consensus_516706_518142 or gnl_DSMZ_unitig_0_quiver_consensus_912892_911357.
- ATP + CoA + fa4 → PPi + AMP + fa4coa in the cytosol. FACOAL150(anteiso) (EC 6.2.1.2, 6.2.1.3), encoded by gnl_DSMZ_unitig_0_quiver_consensus_1211454_1209952 or gnl_DSMZ_unitig_0_quiver_consensus_3286483_3284906 or gnl_DSMZ_unitig_0_quiver_consensus_3289985_3288405 or gnl_DSMZ_unitig_0_quiver_consensus_516706_518142 or gnl_DSMZ_unitig_0_quiver_consensus_912892_911357.
- ATP + CoA + fa3 → PPi + AMP + fa3coa in the cytosol. FACOAL150(ISO) (EC 6.2.1.2, 6.2.1.3), encoded by gnl_DSMZ_unitig_0_quiver_consensus_1211454_1209952 or gnl_DSMZ_unitig_0_quiver_consensus_3286483_3284906 or gnl_DSMZ_unitig_0_quiver_consensus_3289985_3288405 or gnl_DSMZ_unitig_0_quiver_consensus_516706_518142 or gnl_DSMZ_unitig_0_quiver_consensus_912892_911357.
- ATP + CoA + fa6 → PPi + AMP + fa6coa in the cytosol. FACOAL160(ISO) (EC 6.2.1.2, 6.2.1.3), encoded by gnl_DSMZ_unitig_0_quiver_consensus_1211454_1209952 or gnl_DSMZ_unitig_0_quiver_consensus_3286483_3284906 or gnl_DSMZ_unitig_0_quiver_consensus_3289985_3288405 or gnl_DSMZ_unitig_0_quiver_consensus_516706_518142 or gnl_DSMZ_unitig_0_quiver_consensus_912892_911357.
- ATP + CoA + fa12 → PPi + AMP + fa12coa in the cytosol. FACOAL170(anteiso) (EC 6.2.1.2, 6.2.1.3), encoded by gnl_DSMZ_unitig_0_quiver_consensus_1211454_1209952 or gnl_DSMZ_unitig_0_quiver_consensus_3286483_3284906 or gnl_DSMZ_unitig_0_quiver_consensus_3289985_3288405 or gnl_DSMZ_unitig_0_quiver_consensus_516706_518142 or gnl_DSMZ_unitig_0_quiver_consensus_912892_911357.
- ATP + CoA + fa11 → PPi + AMP + fa11coa in the cytosol. FACOAL170(ISO) (EC 6.2.1.2, 6.2.1.3), encoded by gnl_DSMZ_unitig_0_quiver_consensus_1211454_1209952 or gnl_DSMZ_unitig_0_quiver_consensus_3286483_3284906 or gnl_DSMZ_unitig_0_quiver_consensus_3289985_3288405 or gnl_DSMZ_unitig_0_quiver_consensus_516706_518142 or gnl_DSMZ_unitig_0_quiver_consensus_912892_911357.
- ATP + CoA + Myristic acid → PPi + H+ + AMP + Myristoyl-CoA in the cytosol. acyl-coenzyme A ligase (EC 6.2.1.2, 6.2.1.3), encoded by gnl_DSMZ_unitig_0_quiver_consensus_1211454_1209952 or gnl_DSMZ_unitig_0_quiver_consensus_3286483_3284906 or gnl_DSMZ_unitig_0_quiver_consensus_3289985_3288405 or gnl_DSMZ_unitig_0_quiver_consensus_516706_518142 or gnl_DSMZ_unitig_0_quiver_consensus_912892_911357.
- O2 + Myristoyl-CoA → H2O2 + (2E)-Tetradecenoyl-CoA in the cytosol. acyl-CoA oxidase (EC 1.3.3.6), encoded by gnl_DSMZ_unitig_0_quiver_consensus_1495936_1494068 or gnl_DSMZ_unitig_0_quiver_consensus_2676364_2675207.
- ATP [cytosol] + CoA [cytosol] + H+ [extracellular space] + Decanoate [extracellular space] → PPi [cytosol] + 2 H+ [cytosol] + AMP [cytosol] + Decanoyl-CoA [cytosol]. fatty-acid-CoA ligase (decanoate transport via vectoral Co-A coupling) (EC 6.2.1.2, 6.2.1.3), encoded by gnl_DSMZ_unitig_0_quiver_consensus_1211454_1209952 or gnl_DSMZ_unitig_0_quiver_consensus_3286483_3284906 or gnl_DSMZ_unitig_0_quiver_consensus_3289985_3288405 or gnl_DSMZ_unitig_0_quiver_consensus_516706_518142 or gnl_DSMZ_unitig_0_quiver_consensus_912892_911357.
- O2 + Decanoyl-CoA → H2O2 + (2E)-Decenoyl-CoA in the cytosol. acyl-CoA oxidase (decanoyl-CoA), peroxisomal (EC 1.3.3.6), encoded by gnl_DSMZ_unitig_0_quiver_consensus_1495936_1494068 or gnl_DSMZ_unitig_0_quiver_consensus_2676364_2675207.
- ATP [cytosol] + CoA [cytosol] + H+ [extracellular space] + ddca [extracellular space] → PPi [cytosol] + 2 H+ [cytosol] + AMP [cytosol] + Lauroyl-CoA [cytosol]. fatty-acid-CoA ligase (dodecanoate transport via vectoral Co-A coupling) (EC 6.2.1.2, 6.2.1.3), encoded by gnl_DSMZ_unitig_0_quiver_consensus_1211454_1209952 or gnl_DSMZ_unitig_0_quiver_consensus_3286483_3284906 or gnl_DSMZ_unitig_0_quiver_consensus_3289985_3288405 or gnl_DSMZ_unitig_0_quiver_consensus_516706_518142 or gnl_DSMZ_unitig_0_quiver_consensus_912892_911357.
- O2 + Lauroyl-CoA → H2O2 + (2E)-Dodecenoyl-CoA in the cytosol. acyl-CoA oxidase (dodecanoyl-CoA), peroxisomal (EC 1.3.3.6), encoded by gnl_DSMZ_unitig_0_quiver_consensus_1495936_1494068 or gnl_DSMZ_unitig_0_quiver_consensus_2676364_2675207.
- ATP [cytosol] + CoA [cytosol] + H+ [extracellular space] + Myristic acid [extracellular space] → PPi [cytosol] + 2 H+ [cytosol] + AMP [cytosol] + Myristoyl-CoA [cytosol]. fatty-acid-CoA ligase (tetradecanoate transport via vectoral Co-A coupling) (EC 6.2.1.2, 6.2.1.3), encoded by gnl_DSMZ_unitig_0_quiver_consensus_1211454_1209952 or gnl_DSMZ_unitig_0_quiver_consensus_3286483_3284906 or gnl_DSMZ_unitig_0_quiver_consensus_3289985_3288405 or gnl_DSMZ_unitig_0_quiver_consensus_516706_518142 or gnl_DSMZ_unitig_0_quiver_consensus_912892_911357.
- ATP [cytosol] + CoA [cytosol] + H+ [extracellular space] + tetradecenoate [extracellular space] → PPi [cytosol] + H+ [cytosol] + AMP [cytosol] + Tetradecenoyl-CoA [cytosol]. fatty-acid-CoA ligase (tetradecenoate transport via vectoral Co-A coupling) (EC 6.2.1.2, 6.2.1.3), encoded by gnl_DSMZ_unitig_0_quiver_consensus_1211454_1209952 or gnl_DSMZ_unitig_0_quiver_consensus_3286483_3284906 or gnl_DSMZ_unitig_0_quiver_consensus_3289985_3288405 or gnl_DSMZ_unitig_0_quiver_consensus_516706_518142 or gnl_DSMZ_unitig_0_quiver_consensus_912892_911357.
- ATP [cytosol] + CoA [cytosol] + H+ [extracellular space] + Palmitate [extracellular space] → PPi [cytosol] + 2 H+ [cytosol] + AMP [cytosol] + Palmitoyl-CoA [cytosol]. fatty-acid-CoA ligase (hexadecanoate transport via vectoral Co-A coupling) (EC 6.2.1.2, 6.2.1.3), encoded by gnl_DSMZ_unitig_0_quiver_consensus_1211454_1209952 or gnl_DSMZ_unitig_0_quiver_consensus_3286483_3284906 or gnl_DSMZ_unitig_0_quiver_consensus_3289985_3288405 or gnl_DSMZ_unitig_0_quiver_consensus_516706_518142 or gnl_DSMZ_unitig_0_quiver_consensus_912892_911357.
- ATP [cytosol] + CoA [cytosol] + H+ [extracellular space] + hexadecenoate [extracellular space] → PPi [cytosol] + H+ [cytosol] + AMP [cytosol] + Hexadecenoyl-CoA [cytosol]. fatty-acid-CoA ligase (hexadecenoate transport via vectoral Co-A coupling) (EC 6.2.1.2, 6.2.1.3), encoded by gnl_DSMZ_unitig_0_quiver_consensus_1211454_1209952 or gnl_DSMZ_unitig_0_quiver_consensus_3286483_3284906 or gnl_DSMZ_unitig_0_quiver_consensus_3289985_3288405 or gnl_DSMZ_unitig_0_quiver_consensus_516706_518142 or gnl_DSMZ_unitig_0_quiver_consensus_912892_911357.
- ATP [cytosol] + CoA [cytosol] + H+ [extracellular space] + ocdca [extracellular space] → PPi [cytosol] + 2 H+ [cytosol] + AMP [cytosol] + strcoa [cytosol]. fatty-acid-CoA ligase (octadecanoate transport via vectoral Co-A coupling) (EC 6.2.1.2, 6.2.1.3), encoded by gnl_DSMZ_unitig_0_quiver_consensus_1211454_1209952 or gnl_DSMZ_unitig_0_quiver_consensus_3286483_3284906 or gnl_DSMZ_unitig_0_quiver_consensus_3289985_3288405 or gnl_DSMZ_unitig_0_quiver_consensus_516706_518142 or gnl_DSMZ_unitig_0_quiver_consensus_912892_911357.
- H+ + O2 + strcoa → H2O2 + (2E)-Octadecenoyl-CoA in the cytosol. acyl-CoA oxidase (octadecanoyl-CoA), peroxisomal (EC 1.3.3.6), encoded by gnl_DSMZ_unitig_0_quiver_consensus_1495936_1494068 or gnl_DSMZ_unitig_0_quiver_consensus_2676364_2675207.
- ATP [cytosol] + CoA [cytosol] + H+ [extracellular space] + octadecenoate [extracellular space] → PPi [cytosol] + H+ [cytosol] + AMP [cytosol] + Octadecenoyl-CoA [cytosol]. fatty-acid-CoA ligase (octadecenoate transport via vectoral Co-A coupling) (EC 6.2.1.2, 6.2.1.3), encoded by gnl_DSMZ_unitig_0_quiver_consensus_1211454_1209952 or gnl_DSMZ_unitig_0_quiver_consensus_3286483_3284906 or gnl_DSMZ_unitig_0_quiver_consensus_3289985_3288405 or gnl_DSMZ_unitig_0_quiver_consensus_516706_518142 or gnl_DSMZ_unitig_0_quiver_consensus_912892_911357.
- ATP [cytosol] + CoA [cytosol] + H+ [extracellular space] + Hexanoate [extracellular space] → PPi [cytosol] + 2 H+ [cytosol] + AMP [cytosol] + Hexanoyl-CoA [cytosol]. fatty-acid-CoA ligase (hexanoate transport via vectoral Co-A coupling) (EC 6.2.1.2, 6.2.1.3), encoded by gnl_DSMZ_unitig_0_quiver_consensus_1211454_1209952 or gnl_DSMZ_unitig_0_quiver_consensus_3286483_3284906 or gnl_DSMZ_unitig_0_quiver_consensus_3289985_3288405 or gnl_DSMZ_unitig_0_quiver_consensus_516706_518142 or gnl_DSMZ_unitig_0_quiver_consensus_912892_911357.
- ATP [cytosol] + CoA [cytosol] + H+ [extracellular space] + octanoate [extracellular space] → PPi [cytosol] + 2 H+ [cytosol] + AMP [cytosol] + Octanoyl-CoA [cytosol]. fatty-acid-CoA ligase (octanoate transport via vectoral Co-A coupling) (EC 6.2.1.2, 6.2.1.3), encoded by gnl_DSMZ_unitig_0_quiver_consensus_1211454_1209952 or gnl_DSMZ_unitig_0_quiver_consensus_3286483_3284906 or gnl_DSMZ_unitig_0_quiver_consensus_3289985_3288405 or gnl_DSMZ_unitig_0_quiver_consensus_516706_518142 or gnl_DSMZ_unitig_0_quiver_consensus_912892_911357.
- ATP + CoA + octanoate → PPi + H+ + AMP + Octanoyl-CoA in the cytosol. octanoyl-CoA ligase (EC 6.2.1.2, 6.2.1.3), encoded by gnl_DSMZ_unitig_0_quiver_consensus_1211454_1209952 or gnl_DSMZ_unitig_0_quiver_consensus_3286483_3284906 or gnl_DSMZ_unitig_0_quiver_consensus_3289985_3288405 or gnl_DSMZ_unitig_0_quiver_consensus_516706_518142 or gnl_DSMZ_unitig_0_quiver_consensus_912892_911357. MetaNetX MNXR99205.
- ATP + CoA + octadecynoate → PPi + AMP + Octadecynoyl-CoA in the cytosol. fatty-acid--CoA ligase (octadecynoate) (EC 6.2.1.2, 6.2.1.3), encoded by gnl_DSMZ_unitig_0_quiver_consensus_1211454_1209952 or gnl_DSMZ_unitig_0_quiver_consensus_3286483_3284906 or gnl_DSMZ_unitig_0_quiver_consensus_3289985_3288405 or gnl_DSMZ_unitig_0_quiver_consensus_516706_518142 or gnl_DSMZ_unitig_0_quiver_consensus_912892_911357.
- ATP + CoA + ocdca → PPi + H+ + AMP + strcoa in the cytosol. acyl-coenzyme A ligase (EC 6.2.1.2, 6.2.1.3), encoded by gnl_DSMZ_unitig_0_quiver_consensus_1211454_1209952 or gnl_DSMZ_unitig_0_quiver_consensus_3286483_3284906 or gnl_DSMZ_unitig_0_quiver_consensus_3289985_3288405 or gnl_DSMZ_unitig_0_quiver_consensus_516706_518142 or gnl_DSMZ_unitig_0_quiver_consensus_912892_911357. MetaNetX MNXR99164.
- ATP + CoA + ddca → PPi + H+ + AMP + Lauroyl-CoA in the cytosol. acyl-coenzyme A ligase (EC 6.2.1.2, 6.2.1.3), encoded by gnl_DSMZ_unitig_0_quiver_consensus_1211454_1209952 or gnl_DSMZ_unitig_0_quiver_consensus_3286483_3284906 or gnl_DSMZ_unitig_0_quiver_consensus_3289985_3288405 or gnl_DSMZ_unitig_0_quiver_consensus_516706_518142 or gnl_DSMZ_unitig_0_quiver_consensus_912892_911357. MetaNetX MNXR120051.
- ATP + CoA + Decanoate → PPi + H+ + AMP + Decanoyl-CoA in the cytosol. fatty-acid--CoA ligase (decanoate), peroxisomal (EC 6.2.1.2, 6.2.1.3), encoded by gnl_DSMZ_unitig_0_quiver_consensus_1211454_1209952 or gnl_DSMZ_unitig_0_quiver_consensus_3286483_3284906 or gnl_DSMZ_unitig_0_quiver_consensus_3289985_3288405 or gnl_DSMZ_unitig_0_quiver_consensus_516706_518142 or gnl_DSMZ_unitig_0_quiver_consensus_912892_911357. MetaNetX MNXR118203.
- ATP + CoA + Fatty acid (Iso-C16:1) ⇌ PPi + H+ + AMP + Iso-C16:1 CoA in the cytosol. fatty-acid--CoA ligase (Iso-C16:1) (EC 6.2.1.2, 6.2.1.3), encoded by gnl_DSMZ_unitig_0_quiver_consensus_1211454_1209952 or gnl_DSMZ_unitig_0_quiver_consensus_3286483_3284906 or gnl_DSMZ_unitig_0_quiver_consensus_3289985_3288405 or gnl_DSMZ_unitig_0_quiver_consensus_516706_518142 or gnl_DSMZ_unitig_0_quiver_consensus_912892_911357.
- ATP + CoA + Fatty acid (Anteiso-C17:1) ⇌ PPi + H+ + AMP + Anteiso-C17:1 CoA in the cytosol. fatty-acid--CoA ligase (anteiso-C17:1) (EC 6.2.1.2, 6.2.1.3), encoded by gnl_DSMZ_unitig_0_quiver_consensus_1211454_1209952 or gnl_DSMZ_unitig_0_quiver_consensus_3286483_3284906 or gnl_DSMZ_unitig_0_quiver_consensus_3289985_3288405 or gnl_DSMZ_unitig_0_quiver_consensus_516706_518142 or gnl_DSMZ_unitig_0_quiver_consensus_912892_911357.
- ATP + CoA + Fatty acid (Iso-C17:1) ⇌ PPi + H+ + AMP + Iso-C17:1 CoA in the cytosol. fatty-acid--CoA ligase (Iso-C17:1) (EC 6.2.1.2, 6.2.1.3), encoded by gnl_DSMZ_unitig_0_quiver_consensus_1211454_1209952 or gnl_DSMZ_unitig_0_quiver_consensus_3286483_3284906 or gnl_DSMZ_unitig_0_quiver_consensus_3289985_3288405 or gnl_DSMZ_unitig_0_quiver_consensus_516706_518142 or gnl_DSMZ_unitig_0_quiver_consensus_912892_911357.
- ATP + CoA + fa1 → PPi + AMP + Iso-C14:0 CoA in the cytosol. fatty-acid--CoA ligase (Iso-C14:0) (EC 6.2.1.2, 6.2.1.3), encoded by gnl_DSMZ_unitig_0_quiver_consensus_1211454_1209952 or gnl_DSMZ_unitig_0_quiver_consensus_3286483_3284906 or gnl_DSMZ_unitig_0_quiver_consensus_3289985_3288405 or gnl_DSMZ_unitig_0_quiver_consensus_516706_518142 or gnl_DSMZ_unitig_0_quiver_consensus_912892_911357.
- ATP + CoA + fa4 → PPi + AMP + Anteiso-C15:0 CoA in the cytosol. fatty-acid--CoA ligase (anteiso-C15:0) (EC 6.2.1.2, 6.2.1.3), encoded by gnl_DSMZ_unitig_0_quiver_consensus_1211454_1209952 or gnl_DSMZ_unitig_0_quiver_consensus_3286483_3284906 or gnl_DSMZ_unitig_0_quiver_consensus_3289985_3288405 or gnl_DSMZ_unitig_0_quiver_consensus_516706_518142 or gnl_DSMZ_unitig_0_quiver_consensus_912892_911357.
- ATP + CoA + fa3 → PPi + AMP + Iso-C15:0 CoA in the cytosol. fatty-acid--CoA ligase (Iso-C15:0) (EC 6.2.1.2, 6.2.1.3), encoded by gnl_DSMZ_unitig_0_quiver_consensus_1211454_1209952 or gnl_DSMZ_unitig_0_quiver_consensus_3286483_3284906 or gnl_DSMZ_unitig_0_quiver_consensus_3289985_3288405 or gnl_DSMZ_unitig_0_quiver_consensus_516706_518142 or gnl_DSMZ_unitig_0_quiver_consensus_912892_911357.
- ATP + CoA + fa6 → PPi + AMP + Iso-C16:0 CoA in the cytosol. fatty-acid--CoA ligase (Iso-C16:0) (EC 6.2.1.2, 6.2.1.3), encoded by gnl_DSMZ_unitig_0_quiver_consensus_1211454_1209952 or gnl_DSMZ_unitig_0_quiver_consensus_3286483_3284906 or gnl_DSMZ_unitig_0_quiver_consensus_3289985_3288405 or gnl_DSMZ_unitig_0_quiver_consensus_516706_518142 or gnl_DSMZ_unitig_0_quiver_consensus_912892_911357.
- ATP + CoA + fa11 → PPi + AMP + Iso-C17:0 CoA in the cytosol. fatty-acid--CoA ligase (Iso-C17:0) (EC 6.2.1.2, 6.2.1.3), encoded by gnl_DSMZ_unitig_0_quiver_consensus_1211454_1209952 or gnl_DSMZ_unitig_0_quiver_consensus_3286483_3284906 or gnl_DSMZ_unitig_0_quiver_consensus_3289985_3288405 or gnl_DSMZ_unitig_0_quiver_consensus_516706_518142 or gnl_DSMZ_unitig_0_quiver_consensus_912892_911357.
- ATP + CoA + Oleate → PPi + H+ + AMP + cis-octadec-9-enoyl-coa in the cytosol. acyl coa transferase (c18:1(c9)) (EC 6.2.1.2, 6.2.1.3), encoded by gnl_DSMZ_unitig_0_quiver_consensus_1211454_1209952 or gnl_DSMZ_unitig_0_quiver_consensus_3286483_3284906 or gnl_DSMZ_unitig_0_quiver_consensus_3289985_3288405 or gnl_DSMZ_unitig_0_quiver_consensus_516706_518142 or gnl_DSMZ_unitig_0_quiver_consensus_912892_911357. MetaNetX MNXR122919.

Genes: gnl_DSMZ_unitig_0_quiver_consensus_1211454_1209952, gnl_DSMZ_unitig_0_quiver_consensus_3286483_3284906, gnl_DSMZ_unitig_0_quiver_consensus_3289985_3288405, gnl_DSMZ_unitig_0_quiver_consensus_516706_518142, gnl_DSMZ_unitig_0_quiver_consensus_912892_911357, gnl_DSMZ_unitig_0_quiver_consensus_1603439_1601883, gnl_DSMZ_unitig_0_quiver_consensus_230616_232151, gnl_DSMZ_unitig_0_quiver_consensus_3286444_3284924, gnl_DSMZ_unitig_0_quiver_consensus_516688_518130, gnl_DSMZ_unitig_0_quiver_consensus_912823_911351, gnl_DSMZ_unitig_0_quiver_consensus_1495936_1494068, gnl_DSMZ_unitig_0_quiver_consensus_2676364_2675207